Lactobacillus plantarum strain A6 (Tjmoutinho/Lactobacillus): Pyrimidine metabolism
Organism: Lactiplantibacillus plantarum
42 reactions and 43 genes.
The model file names no subsystems; reactions are grouped by the subsystem or pathway that their identifiers have in BiGG, VMH, KEGG or MetaCyc, so a group may be only a fragment of its pathway.

1. ATP:CMP phosphotransferase (rxn00364_c), EC 2.7.4.14, 2.7.4.25
   ATP + CMP + H+ <=> ADP + CDP  (cytosol)
   Genes: 1590_._547_._peg_._541

2. 2'-Deoxycytidine diphosphate:oxidized-thioredoxin 2'-oxidoreductase (rxn06076_c), EC 1.17.4.1
   CDP + trdrd => H2O + dCDP + trdox  (cytosol)
   Genes: (1590_._547_._peg_._2090 or 1590_._547_._peg_._642) and (1590_._547_._peg_._2092 or 1590_._547_._peg_._643) and (1590_._547_._peg_._2093 or 1590_._547_._peg_._2246)

3. ATP:dCDP phosphotransferase (rxn01673_c), EC 2.7.4.6
   ATP + dCDP <=> ADP + dCTP  (cytosol)
   Genes: 1590_._547_._peg_._3047

4. ATP:dCMP phosphotransferase (rxn01219_c), EC 2.7.4.14, 2.7.4.25
   ATP + H+ + dCMP <=> ADP + dCDP  (cytosol)
   Genes: 1590_._547_._peg_._541

5. NADPH:oxidized-thioredoxin oxidoreductase (rxn05289_c), EC 1.6.4.5, 1.8.1.9
   NADPH + H+ + trdox <=> NADP + trdrd  (cytosol)
   Genes: 1590_._547_._peg_._2011 or 1590_._547_._peg_._2308 or 1590_._547_._peg_._713

6. 2'-Deoxyuridine 5'-triphosphate:oxydized-thioredoxin 2'-oxidoreductase (rxn05235_c), EC 1.17.4.2
   CTP + trdrd => H2O + dCTP + trdox  (cytosol)
   Genes: 1590_._547_._peg_._1356

7. 2'-Deoxyuridine 5'-triphosphate:oxydized-thioredoxin 2'-oxidoreductase (rxn05236_c), EC 1.17.4.2
   UTP + trdrd => H2O + dUTP + trdox  (cytosol)
   Genes: 1590_._547_._peg_._1356

8. ATP:dUDP phosphotransferase (rxn01678_c), EC 2.7.4.6
   ATP + dUDP <=> ADP + dUTP  (cytosol)
   Genes: 1590_._547_._peg_._3047

9. dUTP nucleotidohydrolase (rxn01519_c), EC 3.6.1.19, 3.6.1.23
   H2O + dUTP => PPi + 2 H+ + dUMP  (cytosol)
   Genes: 1590_._547_._peg_._619 or 1590_._547_._peg_._3302

10. ATP:deoxyuridine 5'-phosphotransferase (rxn01518_c), EC 2.7.1.21
   ATP + Deoxyuridine <=> ADP + H+ + dUMP  (cytosol)
   Genes: 1590_._547_._peg_._2653

11. ATP:dUMP phosphotransferase (rxn01517_c), EC 2.7.4.4, 2.7.4.9
   ATP + H+ + dUMP <=> ADP + dUDP  (cytosol)
   Genes: 1590_._547_._peg_._297

12. 5,10-Methylenetetrahydrofolate:dUMP C-methyltransferase (rxn01520_c), EC 2.1.1.45
   5-10-Methylenetetrahydrofolate + dUMP => dTMP + Dihydrofolate  (cytosol)
   Genes: 1590_._547_._peg_._530

13. ATP:thymidine 5'-phosphotransferase (rxn01143_c), EC 2.7.1.21
   ATP + Thymidine <=> ADP + H+ + dTMP  (cytosol)
   Genes: 1590_._547_._peg_._2653

14. ATP:dTMP phosphotransferase (rxn01513_c), EC 2.7.4.12, 2.7.4.13, 2.7.4.9
   ATP + H+ + dTMP <=> ADP + dTDP  (cytosol)
   Genes: 1590_._547_._peg_._656

15. ATP:dTDP phosphotransferase (rxn01512_c), EC 2.7.4.6
   ATP + dTDP <=> ADP + TTP  (cytosol)
   Genes: 1590_._547_._peg_._3047

16. 2'-Deoxyuridine 5'-diphosphate:oxidized-thioredoxin 2'-oxidoreductase (rxn06075_c), EC 1.17.4.1
   UDP + trdrd => H2O + dUDP + trdox  (cytosol)
   Genes: (1590_._547_._peg_._2090 or 1590_._547_._peg_._642) and (1590_._547_._peg_._2092 or 1590_._547_._peg_._643) and (1590_._547_._peg_._2093 or 1590_._547_._peg_._2246)

17. ATP:CDP phosphotransferase (rxn00409_c), EC 2.7.4.6
   ATP + CDP <=> ADP + CTP  (cytosol)
   Genes: 1590_._547_._peg_._3047

18. UTP:ammonia ligase(ADP-forming) (rxn00410_c), EC 6.3.4.2
   ATP + NH3 + UTP <=> ADP + Phosphate + CTP + 2 H+  (cytosol)
   Genes: 1590_._547_._peg_._2827 or 1590_._547_._peg_._726

19. dCMP aminohydrolase (rxn01217_c), EC 3.5.4.12
   H2O + H+ + dCMP => NH3 + dUMP  (cytosol)
   Genes: 1590_._547_._peg_._2962

20. Orotidine-5'-phosphate:diphosphate phospho-alpha-D-ribosyl-transferase (rxn01362_c), EC 2.4.2.10
   PRPP + Orotate => PPi + H+ + Orotidylic acid  (cytosol)
   Genes: 1590_._547_._peg_._2227 or 1590_._547_._peg_._2206

21. orotidine-5'-phosphate carboxy-lyase (UMP-forming) (rxn00710_c), EC 4.1.1.23
   H+ + Orotidylic acid => CO2 + UMP  (cytosol)
   Genes: 1590_._547_._peg_._2226

22. GTP:uridine 5'-phosphotransferase (rxn00713_c), EC 2.7.1.48
   GTP + Uridine <=> GDP + H+ + UMP  (cytosol)
   Genes: 1590_._547_._peg_._250

23. ATP:UMP phosphotransferase (rxn00119_c), EC 2.7.4.14, 2.7.4.22, 2.7.4.4
   ATP + H+ + UMP <=> ADP + UDP  (cytosol)
   Genes: 1590_._547_._peg_._967 or 1590_._547_._peg_._297

24. ATP:uridine 5'-phosphotransferase (rxn00709_c), EC 2.7.1.48
   ATP + Uridine <=> ADP + H+ + UMP  (cytosol)
   Genes: 1590_._547_._peg_._250

25. ITP:uridine 5'-phosphotransferase (rxn00715_c), EC 2.7.1.48
   ITP + Uridine <=> H+ + IDP + UMP  (cytosol)
   Genes: 1590_._547_._peg_._250

26. ITP:cytidine 5'-phosphotransferase (rxn00707_c), EC 2.7.1.48
   ITP + Cytidine <=> CMP + H+ + IDP  (cytosol)
   Genes: 1590_._547_._peg_._541

27. (S)-Dihydroorotate amidohydrolase (rxn01465_c), EC 3.5.2.3
   H2O + S-Dihydroorotate <=> H+ + N-Carbamoyl-L-aspartate  (cytosol)
   Genes: 1590_._547_._peg_._2222

28. GTP:cytidine 5'-phosphotransferase (rxn00369_c), EC 2.7.1.-, 2.7.1.48
   GTP + Cytidine <=> GDP + CMP + H+  (cytosol)
   Genes: 1590_._547_._peg_._250

29. 2',3'-Cyclic CMP 3'-nucleotidohydrolase (rxn02762_c), EC 3.1.4.16
   H2O + 2',3'-Cyclic CMP => H+ + 3'-CMP  (cytosol)
   Genes: 1590_._547_._peg_._2438

30. 5,6-Dihydrouracil:NAD+ oxidoreductase (rxn00719_c), EC 1.3.1.1
   NAD + Hydrouracil <=> NADH + H+ + Uracil  (cytosol)
   Genes: 1590_._547_._peg_._1241

31. uracil hydro-lyase (adding D-ribose 5-phosphate;pseudouridine-5'-phosphate-forming) (rxn00776_c), EC 3.2.-.-, 4.2.1.70
   Uracil + ribose-5-phosphate => H2O + Pseudouridine 5'-phosphate  (cytosol)
   Genes: 1590_._547_._peg_._453 and 1590_._547_._peg_._546 and 1590_._547_._peg_._6

32. UMP:diphosphate phospho-alpha-D-ribosyltransferase (rxn00711_c), EC 2.4.2.9
   Uracil + PRPP => PPi + H+ + UMP  (cytosol)
   Genes: (1590_._547_._peg_._2220 or 1590_._547_._peg_._454) and 1590_._547_._peg_._2648

33. 2',3'-Cyclic UMP 3'-nucleotidohydrolase (rxn02522_c), EC 3.1.4.16
   H2O + 2',3'-Cyclic UMP => H+ + 3'-UMP  (cytosol)
   Genes: 1590_._547_._peg_._2438

34. hydrogen-carbonate:L-glutamine amido-ligase (ADP-forming, carbamate-phosphorylating) (rxn00414_c), EC 6.3.5.5
   H2O + 2 ATP + L-Glutamine + H2CO3 => 2 ADP + Phosphate + L-Glutamate + 2 H+ + Carbamoylphosphate  (cytosol)
   Genes: (1590_._547_._peg_._2223 or 1590_._547_._peg_._2868 or 1590_._547_._peg_._455) and (1590_._547_._peg_._2224 or 1590_._547_._peg_._2867 or 1590_._547_._peg_._456)

35. Carbamoyl-phosphate:L-aspartate carbamoyltransferase (rxn01018_c), EC 2.1.3.2
   L-Aspartate + Carbamoylphosphate => Phosphate + H+ + N-Carbamoyl-L-aspartate  (cytosol)
   Genes: 1590_._547_._peg_._2221

36. ATP:cytidine 5'-phosphotransferase (rxn00365_c), EC 2.7.1.-, 2.7.1.213, 2.7.1.48
   ATP + Cytidine <=> ADP + CMP + H+  (cytosol)
   Genes: 1590_._547_._peg_._250

37. Deoxycytidine aminohydrolase (rxn01800_c), EC 3.5.4.14, 3.5.4.5
   H2O + H+ + Deoxycytidine => NH3 + Deoxyuridine  (cytosol)
   Genes: 1590_._547_._peg_._285

38. Cytidine aminohydrolase (rxn01368_c), EC 3.5.4.5
   H2O + H+ + Cytidine => NH3 + Uridine  (cytosol)
   Genes: 1590_._547_._peg_._285

39. 5,6-Dihydrothymine:NAD+ oxidoreductase (rxn01027_c), EC 1.3.1.1
   NAD + Dihydrothymine <=> NADH + H+ + Thymine  (cytosol)
   Genes: 1590_._547_._peg_._1241

40. ATP:UDP phosphotransferase (rxn00117_c), EC 2.7.4.6
   ATP + UDP <=> ADP + UTP  (cytosol)
   Genes: 1590_._547_._peg_._3047

41. UTP:L-glutamine amido-ligase (ADP-forming) (rxn00412_c), EC 6.3.4.2
   H2O + ATP + L-Glutamine + UTP => ADP + Phosphate + L-Glutamate + CTP + 2 H+  (cytosol)
   Genes: 1590_._547_._peg_._2827 or 1590_._547_._peg_._726

42. UTP:cytidine 5'-phosphotransferase (rxn00368_c), EC 2.7.1.48
   UTP + Cytidine <=> UDP + CMP + H+  (cytosol)
   Genes: 1590_._547_._peg_._250

Genes: 1590_._547_._peg_._541, 1590_._547_._peg_._3047, 1590_._547_._peg_._1356, 1590_._547_._peg_._2226, 1590_._547_._peg_._2962, 1590_._547_._peg_._2227, 1590_._547_._peg_._2206, 1590_._547_._peg_._2222, 1590_._547_._peg_._250, 1590_._547_._peg_._2438, 1590_._547_._peg_._2653, 1590_._547_._peg_._1241, 1590_._547_._peg_._453, 1590_._547_._peg_._546, 1590_._547_._peg_._6, 1590_._547_._peg_._2220, 1590_._547_._peg_._454, 1590_._547_._peg_._2648, 1590_._547_._peg_._2827, 1590_._547_._peg_._726, 1590_._547_._peg_._2221, 1590_._547_._peg_._2223, 1590_._547_._peg_._2868, 1590_._547_._peg_._455, 1590_._547_._peg_._2224, 1590_._547_._peg_._2867, 1590_._547_._peg_._456, 1590_._547_._peg_._297, 1590_._547_._peg_._285, 1590_._547_._peg_._2090, 1590_._547_._peg_._642, 1590_._547_._peg_._2092, 1590_._547_._peg_._643, 1590_._547_._peg_._2093, 1590_._547_._peg_._2246, 1590_._547_._peg_._967, 1590_._547_._peg_._619, 1590_._547_._peg_._3302, 1590_._547_._peg_._656, 1590_._547_._peg_._2011, 1590_._547_._peg_._2308, 1590_._547_._peg_._713, 1590_._547_._peg_._530